One subsystem of 382_genome (pavan-kumar-s/community_modelling), a genome-scale metabolic model of an organism or community that the file does not name: 4 reactions and 4 genes.

- NADP + Ethanol ⇌ H+ + NADPH + Acetaldehyde in the cytosol. Ethanol:NADP+ oxidoreductase (EC 1.1.1.2), encoded by NODE_1_3648594_3649631. KEGG R00746; MetaNetX MNXR95726.
- NADP + Glycerol ⇌ H+ + NADPH + D-Glyceraldehyde in the cytosol. Glycerol:NADP+ oxidoreductase (EC 1.1.1.21, 1.1.1.139), encoded by NODE_1_350807_349956 or NODE_1_3648594_3649631 or NODE_1_3610190_3609360 or NODE_1_1691403_1692242. KEGG R01041; MetaNetX MNXR95711.
- NADP + Tryptophol ⇌ H+ + NADPH + Indoleacetaldehyde in the cytosol. indole-3-ethanol:NADP+ oxidoreductase (EC 1.1.1.2), encoded by NODE_1_3648594_3649631. KEGG R02680; MetaNetX MNXR107662.
- NADP + 6-Hydroxyhexanoate ⇌ H+ + NADPH + 6-Oxohexanoate in the cytosol. 6-Hydroxyhexanoate:NADP+ oxidoreductase (EC 1.1.1.2), encoded by NODE_1_3648594_3649631. KEGG R05231; MetaNetX MNXR109407.

Subsystem: traumatin and (Z)-3-hexen-1-yl acetate biosynthesis